AGORA2 Enterococcus faecium Com15: Transport, extracellular (part 2 of 2)
Organism: Enterococcus faecium Com15
156 reactions and 207 genes.

74. Glycine Reversible Transport via Proton Symport (GLYt2r)
   Glycine [extracellular space] + H+ [extracellular space] <-> Glycine [cytosol] + H+ [cytosol]
   Genes: 565663.4.1749_7.peg or 565663.4.2416_7.peg or 565663.4.906_7.peg

75. H2O Transport via Diffusion (H2Ot)
   H2O [extracellular space] <-> H2O [cytosol]

76. Heme transport via ABC system (HEMEti), EC 3.6.3.41
   ATP [cytosol] + H2O [cytosol] + Protoheme [extracellular space] -> ADP [cytosol] + H+ [cytosol] + Protoheme [cytosol] + phosphate [cytosol]

77. Mercury (Hg+2) ABC transporter (HG2abc)
   ATP [cytosol] + H2O [cytosol] + Hg2+ [cytosol] -> ADP [cytosol] + H+ [cytosol] + Hg2+ [extracellular space] + phosphate [cytosol]
   Genes: EFWG_RS11325 or EFWG_RS10105 or EFWG_RS17265 or EFWG_RS07175 or EFWG_RS07145 or EFWG_RS07170

78. Transport of L-Histidine by Y+ Transporter (HISCAT1)
   L-histidine [cytosol] <-> L-histidine [extracellular space]
   Genes: 565663.4.28_16.peg

79. Hydroxymethylpyrimidine transport via ABC (HMPyrABC)
   4-Amino-5-hydroxymethyl-2-methylpyrimidine [extracellular space] + ATP [cytosol] + H2O [cytosol] -> 4-Amino-5-hydroxymethyl-2-methylpyrimidine [cytosol] + ADP [cytosol] + H+ [cytosol] + phosphate [cytosol]
   Genes: 565663.4.424.peg

80. Hypoxanthine Transport (HYXNt)
   Hypoxanthine [extracellular space] <-> Hypoxanthine [cytosol]
   Genes: EFWG_RS11295 or EFWG_RS16765

81. L-isoleucine reversible transport via proton symport (ILEt2r)
   H+ [extracellular space] + L-isoleucine [extracellular space] <-> H+ [cytosol] + L-isoleucine [cytosol]
   Genes: EFWG_RS06870 or EFWG_RS13685

82. Transport of L-Isoleucine  via Sodium Symport (ILEt4)
   L-isoleucine [extracellular space] + Sodium [extracellular space] -> L-isoleucine [cytosol] + Sodium [cytosol]
   Genes: 565663.4.1747_27.peg

83. Lactulose transport via proton symport (LACTLt)
   H+ [extracellular space] + Lactulose [extracellular space] <-> H+ [cytosol] + Lactulose [cytosol]

84. Lactose transport via PEP:Pyr PTS (LACpts), EC 2.8.3.1
   Lactose [extracellular space] + Phosphoenolpyruvate [cytosol] -> Lactose 6-phosphate [cytosol] + Pyruvate [cytosol]
   Genes: (EFWG_RS13505 or EFWG_RS17625) or (EFWG_RS17620 or EFWG_RS13500) or (EFWG_RS13505 or EFWG_RS17625)

85. lactose transport via ABC system (import) (LCTSabc)
   ATP [cytosol] + H2O [cytosol] + Lactose [extracellular space] -> ADP [cytosol] + H+ [cytosol] + Lactose [cytosol] + phosphate [cytosol]
   Genes: unknown gene and EFWG_RS05280 and unknown gene

86. L-leucine reversible transport via proton symport (LEUt2r)
   H+ [extracellular space] + L-leucine [extracellular space] <-> H+ [cytosol] + L-leucine [cytosol]
   Genes: EFWG_RS06870 or EFWG_RS13685

87. Transport of L-Leucine via Sodium Symport (LEUt4)
   L-leucine [extracellular space] + Sodium [extracellular space] -> L-leucine [cytosol] + Sodium [cytosol]
   Genes: 565663.4.1747_27.peg

88. L-lysine reversible transport via proton symport (LYSt2r)
   H+ [extracellular space] + L-lysine [extracellular space] <-> H+ [cytosol] + L-lysine [cytosol]
   Genes: 565663.4.1750_28.peg or 565663.4.1751_27.peg

89. L-Lactate Reversible Transport via Proton Symport (L_LACt2r)
   H+ [extracellular space] + L-lactate [extracellular space] <-> H+ [cytosol] + L-lactate [cytosol]

90. maltohexaose transport via ABC system (MALTHXabc)
   ATP [cytosol] + H2O [cytosol] + Maltohexaose [extracellular space] -> ADP [cytosol] + H+ [cytosol] + Maltohexaose [cytosol] + phosphate [cytosol]
   Genes: (EFWG_RS09150 or EFWG_RS12570 or EFWG_RS15870) or (EFWG_RS14890 or EFWG_RS09155) or EFWG_RS09145

91. Maltotriose transport via ABC system (MALTTRabc), EC 3.6.3
   ATP [cytosol] + H2O [cytosol] + maltotriose [extracellular space] -> ADP [cytosol] + H+ [cytosol] + maltotriose [cytosol] + phosphate [cytosol]
   Genes: (EFWG_RS09150 or EFWG_RS12570 or EFWG_RS15870) and (EFWG_RS09155 or EFWG_RS14890) and EFWG_RS09145 and unknown gene

92. maltose transport via ABC system (MALTabc), EC 3.6.3.19
   ATP [cytosol] + H2O [cytosol] + Maltose [extracellular space] -> ADP [cytosol] + H+ [cytosol] + Maltose [cytosol] + phosphate [cytosol]
   Genes: (EFWG_RS18105 and EFWG_RS18115 and EFWG_RS18110) or EFWG_RS15265 or (unknown gene and EFWG_RS05280 and unknown gene) or ((EFWG_RS09150 or EFWG_RS12570 or EFWG_RS15870) and (EFWG_RS09155 or EFWG_RS14890) and EFWG_RS09145)

93. maltose transport via PEP:Pyr PTS (MALTpts)
   Maltose [extracellular space] + Phosphoenolpyruvate [cytosol] -> Maltose 6-phosphate [cytosol] + Pyruvate [cytosol]
   Genes: unknown gene and (EFWG_RS11130 or EFWG_RS16545) and EFWG_RS11465 and (EFWG_RS16545 or EFWG_RS11130)

94. mannotriose transport via ABC transporter (MANTRabc)
   ATP [cytosol] + H2O [cytosol] + mannotriose (beta-1,4) [extracellular space] -> ADP [cytosol] + H+ [cytosol] + mannotriose (beta-1,4) [cytosol] + phosphate [cytosol]

95. mannose transport via ABC transporter (MANabc)
   ATP [cytosol] + H2O [cytosol] + D-Mannose [extracellular space] -> ADP [cytosol] + H+ [cytosol] + D-Mannose [cytosol] + phosphate [cytosol]

96. D-mannose transport via PEP:Pyr PTS (MANpts)
   D-Mannose [extracellular space] + Phosphoenolpyruvate [cytosol] -> D-Mannose 6-phosphate [cytosol] + Pyruvate [cytosol]
   Genes: (EFWG_RS09540 or EFWG_RS12330 or EFWG_RS15320) or (EFWG_RS11465 and (EFWG_RS12335 or EFWG_RS09545 or EFWG_RS15315) and (EFWG_RS09550 or EFWG_RS12345 or EFWG_RS15310 or EFWG_RS0104670 or EFWG_RS12340) and unknown gene and (EFWG_RS09555 or EFWG_RS12340 or EFWG_RS15305))

97. L-methionyl-L-alanine transport via ABC system (METALAabc)
   ATP [cytosol] + H2O [cytosol] + L-methionyl-L-alanine [extracellular space] -> ADP [cytosol] + H+ [cytosol] + L-methionyl-L-alanine [cytosol] + phosphate [cytosol]
   Genes: (EFWG_RS13395 or EFWG_RS13015 or EFWG_RS15210) or (EFWG_RS15200 or EFWG_RS13005 or EFWG_RS13405) or (EFWG_RS13010 or EFWG_RS13390 or EFWG_RS15205) or (EFWG_RS12995 or EFWG_RS13410 or EFWG_RS15190)

98. D-methionine transport via ABC system (METDabc)
   ATP [cytosol] + H2O [cytosol] + D-Methionine [extracellular space] -> ADP [cytosol] + H+ [cytosol] + D-Methionine [cytosol] + phosphate [cytosol]
   Genes: unknown gene and (EFWG_RS05815 or EFWG_RS05505) and (WP_002313417.1 or EFWG_RS05510 or WP_002314565.1 or EFWG_RS05820)

99. L-methionine S-oxide transport via ABC system (METSOX1abc)
   ATP [cytosol] + H2O [cytosol] + L-Methionine Sulfoxide [extracellular space] -> ADP [cytosol] + H+ [cytosol] + L-Methionine Sulfoxide [cytosol] + phosphate [cytosol]
   Genes: (WP_002313417.1 or WP_002314565.1 or EFWG_RS05510 or EFWG_RS05820) and (EFWG_RS05505 or EFWG_RS05815) and unknown gene

100. L-methionine R-oxide transport via ABC system (METSOX2abc)
   ATP [cytosol] + H2O [cytosol] + L-methionine-R-sulfoxide [extracellular space] -> ADP [cytosol] + H+ [cytosol] + L-methionine-R-sulfoxide [cytosol] + phosphate [cytosol]
   Genes: unknown gene and (EFWG_RS05815 or EFWG_RS05505) and (WP_002313417.1 or EFWG_RS05510 or WP_002314565.1 or EFWG_RS05820)

101. L-methionine transport via ABC system (METabc)
   ATP [cytosol] + H2O [cytosol] + L-methionine [extracellular space] -> ADP [cytosol] + H+ [cytosol] + L-methionine [cytosol] + phosphate [cytosol]
   Genes: 565663.4.2159_23.peg or 565663.4.786_26.peg or 565663.4.787_27.peg or 565663.4.788_28.peg or 565663.4.836_23.peg or 565663.4.837_24.peg or 565663.4.838_25.peg or 565663.4.899_23.peg or 565663.4.900_24.peg or 565663.4.901_25.peg

102. Menaquinone Secretion/ Uptake (Menaquinone 8) (MK8t)
   Menaquinone 8 [cytosol] <-> Menaquinone 8 [extracellular space]

103. mannitol transport via PEP:Pyr PTS (MNLpts)
   D-Mannitol [extracellular space] + Phosphoenolpyruvate [cytosol] -> D-Mannitol 1-phosphate [cytosol] + Pyruvate [cytosol]
   Genes: unknown gene and (EFWG_RS17015 or EFWG_RS15020 or EFWG_RS16825 or EFWG_RS15040 or EFWG_RS17135) and (EFWG_RS15010 or EFWG_RS15035) and (EFWG_RS15010 or EFWG_RS15035) and EFWG_RS11465

104. manganese transport via ABC system (MNabc), EC 3.6.3.35
   ATP [cytosol] + H2O [cytosol] + Mn2+ [extracellular space] -> ADP [cytosol] + H+ [cytosol] + Mn2+ [cytosol] + phosphate [cytosol]
   Genes: EFWG_RS05175 and EFWG_RS05170 and unknown gene and EFWG_RS05165

105. manganese transport in via proton symport (MNt2)
   H+ [extracellular space] + Mn2+ [extracellular space] -> H+ [cytosol] + Mn2+ [cytosol]
   Genes: EFWG_RS06790 or EFWG_RS17790

106. Menaquinone 7 secretion (MQN7te)
   Menaquinone 7 [cytosol] -> Menaquinone 7 [extracellular space]

107. Nicotinic acid transport in via ABC transporter (NACabc)
   ATP [cytosol] + H2O [cytosol] + Nicotinate [extracellular space] -> ADP [cytosol] + H+ [cytosol] + Nicotinate [cytosol] + phosphate [cytosol]
   Genes: 565663.4.2081.peg

108. Sodium Proton Antiporter (H:Na Is 1:1) (NAt3_1)
   H+ [extracellular space] + Sodium [cytosol] <-> H+ [cytosol] + Sodium [extracellular space]
   Genes: (EFWG_RS10695 or EFWG_RS09065) or ((WP_002292602.1 or WP_002293789.1) and (EFWG_RS10695 or EFWG_RS09065))

109. Transport of Ammonium ion (NH4tb), EC 3.2.1.18
   Ammonium [extracellular space] <-> Ammonium [cytosol]

110. O2 transport in via diffusion (O2t5i)
   O2 [extracellular space] -> O2 [cytosol]

111. Lead (Pb+2) ABC transporter (PBt)
   ATP [cytosol] + H2O [cytosol] + Lead [cytosol] -> ADP [cytosol] + H+ [cytosol] + Lead [extracellular space] + phosphate [cytosol]
   Genes: EFWG_RS10105 or EFWG_RS17265 or EFWG_RS07175 or EFWG_RS07145 or EFWG_RS11325 or EFWG_RS07170

112. phosphate transport via ABC system (PIabc), EC 3.6.3.27
   ATP [cytosol] + H2O [cytosol] + phosphate [extracellular space] -> ADP [cytosol] + H+ [cytosol] + 2 phosphate [cytosol]
   Genes: (EFWG_RS06670 or EFWG_RS06665) and (EFWG_RS07215 or EFWG_RS06650) and EFWG_RS06660 and EFWG_RS06655

113. Pantothenate transport via ECF transporter (PNTOabc)
   ATP [cytosol] + H2O [cytosol] + (R)-Pantothenate [extracellular space] -> ADP [cytosol] + H+ [cytosol] + phosphate [cytosol] + (R)-Pantothenate [cytosol]
   Genes: 565663.4.497.peg or 565663.4.946.peg

114. L-proline transport via ABC system (PROabc)
   ATP [cytosol] + H2O [cytosol] + L-proline [extracellular space] -> ADP [cytosol] + H+ [cytosol] + phosphate [cytosol] + L-proline [cytosol]
   Genes: EFWG_RS10495 or EFWG_RS10500

115. Putrescine-ABC transport (PTRCabc), EC 3.6.3.31
   ATP [cytosol] + H2O [cytosol] + Putrescine [extracellular space] -> ADP [cytosol] + H+ [cytosol] + phosphate [cytosol] + Putrescine [cytosol]
   Genes: unknown gene and EFWG_RS06080 and EFWG_RS06065 and unknown gene and EFWG_RS06070 and EFWG_RS06075 and unknown gene

116. Ubiquinone-8 uptake via ABC transporter (Q8abc)
   ATP [cytosol] + H2O [cytosol] + Ubiquinone-8 [extracellular space] -> ADP [cytosol] + H+ [cytosol] + phosphate [cytosol] + Ubiquinone-8 [cytosol]

117. riboflavin transport in via proton symport reversible (RIBFLVt2r)
   H+ [extracellular space] + Riboflavin [extracellular space] <-> H+ [cytosol] + Riboflavin [cytosol]
   Genes: EFWG_RS10795

118. Riboflavin Transport (ATP Dependent) (RIBFLVt3)
   ATP [cytosol] + H2O [cytosol] + Riboflavin [extracellular space] -> ADP [cytosol] + H+ [cytosol] + phosphate [cytosol] + Riboflavin [cytosol]
   Genes: 565663.4.732.peg

119. salicin transport via PEP:Pyr PTS (SALCpts)
   Phosphoenolpyruvate [cytosol] + Salicin [extracellular space] -> Pyruvate [cytosol] + Salicin 6-phosphate [cytosol]
   Genes: (EFWG_RS06815 or EFWG_RS05710) and (EFWG_RS05710 or EFWG_RS06815) and EFWG_RS11465 and (EFWG_RS06815 or EFWG_RS05710) and unknown gene

120. D sorbitol transport via PEPPyr PTS (SBTpts)
   Phosphoenolpyruvate [cytosol] + D-glucitol [extracellular space] -> Pyruvate [cytosol] + D-Sorbitol 6-phosphate [cytosol]
   Genes: EFWG_RS08790 and EFWG_RS11465 and unknown gene and (EFWG_RS08800 or EFWG_RS14960) and EFWG_RS08795

121. L-serine reversible transport via proton symport (SERt2r)
   H+ [extracellular space] + L-serine [extracellular space] <-> H+ [cytosol] + L-serine [cytosol]
   Genes: EFWG_RS16900 or EFWG_RS13695

122. Siroheme transport via ABC system (SHEMEabc)
   ATP [cytosol] + H2O [cytosol] + Siroheme [extracellular space] -> ADP [cytosol] + H+ [cytosol] + phosphate [cytosol] + Siroheme [cytosol]

123. sulfate transport in via proton symport (SO4t2)
   H+ [extracellular space] + sulfate [extracellular space] <-> H+ [cytosol] + sulfate [cytosol]
   Genes: EFWG_RS12375

124. spermidine transport via ABC system (SPMDabc), EC 3.6.3.31
   ATP [cytosol] + H2O [cytosol] + Spermidine [extracellular space] -> ADP [cytosol] + H+ [cytosol] + phosphate [cytosol] + Spermidine [cytosol]
   Genes: EFWG_RS06080 and unknown gene and EFWG_RS06070 and unknown gene and EFWG_RS06065 and EFWG_RS06075 and unknown gene

125. stachyose transport via ABC system (import) (STYSabc)
   ATP [cytosol] + H2O [cytosol] + Stachyose [extracellular space] -> ADP [cytosol] + H+ [cytosol] + phosphate [cytosol] + Stachyose [cytosol]

126. succinate transport via proton symport (SUCCt2r)
   H+ [extracellular space] + Succinate [extracellular space] <-> H+ [cytosol] + Succinate [cytosol]

127. sucrose transport via PEP:Pyr PTS (SUCpts), EC 2.7.1.69
   Phosphoenolpyruvate [cytosol] + Sucrose [extracellular space] -> Pyruvate [cytosol] + Sucrose 6-phosphate [cytosol]
   Genes: EFWG_RS11465 and EFWG_RS05880 and EFWG_RS05880 and unknown gene

128. thiamine transport via ABC system (THMabc)
   ATP [cytosol] + H2O [cytosol] + Thiamin [extracellular space] -> ADP [cytosol] + H+ [cytosol] + phosphate [cytosol] + Thiamin [cytosol]
   Genes: 565663.4.666_25.peg or 565663.4.667_23.peg or 565663.4.668_24.peg

129. L-threonine reversible transport via proton symport (THRt2r)
   H+ [extracellular space] + L-threonine [extracellular space] <-> H+ [cytosol] + L-threonine [cytosol]

130. trehalose transport via PEP:Pyr PTS (TREpts), EC 2.7.1.69
   Phosphoenolpyruvate [cytosol] + Trehalose [extracellular space] -> Pyruvate [cytosol] + alpha,alpha-Trehalose 6-phosphate [cytosol]
   Genes: unknown gene and EFWG_RS13640 and EFWG_RS13640 and EFWG_RS11465

131. L-tryptophan reversible transport via proton symport (TRPt2r)
   H+ [extracellular space] + L-tryptophan [extracellular space] <-> H+ [cytosol] + L-tryptophan [cytosol]

132. Tyramine transport in via proton symport reversible (TYMt2r)
   H+ [extracellular space] + Tyramine [extracellular space] <-> H+ [cytosol] + Tyramine [cytosol]

133. L-tyrosine reversible transport via proton symport (TYRt2r)
   H+ [extracellular space] + L-tyrosine [extracellular space] <-> H+ [cytosol] + L-tyrosine [cytosol]
   Genes: 565663.4.2349.peg or 565663.4.2417.peg

134. uracil transport in via proton symport (URAt2)
   H+ [extracellular space] + uracil [extracellular space] -> H+ [cytosol] + uracil [cytosol]
   Genes: EFWG_RS09590

135. L-valine reversible transport via proton symport (VALt2r)
   H+ [extracellular space] + L-valine [extracellular space] <-> H+ [cytosol] + L-valine [cytosol]
   Genes: EFWG_RS13685 or EFWG_RS06870

136. L-Valine Transport in via Sodium Symport (VALt4)
   Sodium [extracellular space] + L-valine [extracellular space] -> Sodium [cytosol] + L-valine [cytosol]
   Genes: 565663.4.1747_27.peg

137. xanthine transport in via proton symport (XANt2)
   H+ [extracellular space] + Xanthine [extracellular space] -> H+ [cytosol] + Xanthine [cytosol]
   Genes: 565663.4.637.peg

138. D-Xylose Reversible Transport (XYLt)
   aldehydo-D-xylose [extracellular space] <-> aldehydo-D-xylose [cytosol]
   Genes: EFWG_RS14915

139. zinc transport via ABC system (ZNabc), EC 3.6.3.5
   ATP [cytosol] + H2O [cytosol] + Zinc [extracellular space] -> ADP [cytosol] + H+ [cytosol] + phosphate [cytosol] + Zinc [cytosol]
   Genes: EFWG_RS16095 and EFWG_RS16100 and unknown gene

140. Major Facilitator(MFS) TCDB:2.A.1.14.6 (r2137)
   Chloride [extracellular space] <-> Chloride [cytosol]
   Genes: EFWG_RS07070

141. 7-Aminoclonazepam transport, reversible, hypothetical reaction (t7ACZP)
   7-Aminoclonazepam [extracellular space] <-> 7-Aminoclonazepam [cytosol]

142. 7-Amino Nitrozepam transport, reversible, hypothetical reaction (tANZP)
   7-Amino Nitrozepam [extracellular space] <-> 7-Amino Nitrozepam [cytosol]

143. Chloramphenicol transport, reversible, hypothetical reaction (tCAP)
   Chloramphenicol [extracellular space] <-> Chloramphenicol [cytosol]

144. Clonazepam transport, reversible, hypothetical reaction (tCZP)
   Clonazepam [extracellular space] <-> Clonazepam [cytosol]

145. Nitrosochloramphenicol transport, reversible, hypothetical reaction (tNCAP)
   Nitrosochloramphenicol [extracellular space] <-> Nitrosochloramphenicol [cytosol]

146. Nitrazepam transport, reversible, hypothetical reaction (tNZP)
   Nitrazepam, Benzalin, Neozepam [extracellular space] <-> Nitrazepam, Benzalin, Neozepam [cytosol]

147. Copper transport via ABC system (Cuabc), EC 3.6.3.4
   ATP [cytosol] + Cu2+ [extracellular space] + H2O [cytosol] -> ADP [cytosol] + Cu2+ [cytosol] + H+ [cytosol] + phosphate [cytosol]
   Genes: EFWG_RS07170 or EFWG_RS07175 or EFWG_RS07145 or WP_025477215.1 or EFWG_RS17285 or EFWG_RS10105 or EFWG_RS17265 or EFWG_RS11325

148. Copper export via ATPase (Cut1), EC 3.6.3, 3.6.3.4
   ATP [cytosol] + Cu2+ [cytosol] + H2O [cytosol] -> ADP [cytosol] + Cu2+ [extracellular space] + H+ [cytosol] + phosphate [cytosol]
   Genes: EFWG_RS11325 or EFWG_RS10105 or EFWG_RS17265 or EFWG_RS17285 or WP_025477215.1 or EFWG_RS07145 or EFWG_RS07175 or EFWG_RS07170

149. Folate Transport by ABCa11 (FOLABCCte)
   ATP [cytosol] + Folate [cytosol] + H2O [cytosol] -> ADP [cytosol] + Folate [extracellular space] + H+ [cytosol] + phosphate [cytosol]
   Genes: 565663.4.1673_27.peg or 565663.4.1674_27.peg or 565663.4.1675_26.peg or 565663.4.2084_25.peg or 565663.4.699_25.peg

150. Folate Transport via Proton Symport (FOLt)
   Folate [extracellular space] + H+ [extracellular space] <-> Folate [cytosol] + H+ [cytosol]

151. potassium transport via uniport reversible (facilitated diffusion) (Kt1r)
   potassium [extracellular space] <-> potassium [cytosol]

152. potassium proton antiporter irreversible (Kt3)
   H+ [extracellular space] + potassium [cytosol] -> H+ [cytosol] + potassium [extracellular space]
   Genes: EFWG_RS06345 or EFWG_RS11615

153. magnesium transport via ABC system (MG2abc), EC 3.6.3.2
   ATP [cytosol] + H2O [cytosol] + magnesium [extracellular space] -> ADP [cytosol] + H+ [cytosol] + magnesium [cytosol] + phosphate [cytosol]

154. magnesium transport in/out via permease (no H+) (MGt5)
   magnesium [cytosol] <-> magnesium [extracellular space]
   Genes: (WP_002291874.1 or WP_002313988.1 or WP_002315660.1 or WP_025477244.1 or WP_002310921.1) or (EFWG_RS17570 or EFWG_RS12260)

155. D-ribose transport out via ABC system (RIBABCte)
   ATP [cytosol] + H2O [cytosol] + D-ribose [cytosol] -> ADP [cytosol] + H+ [cytosol] + phosphate [cytosol] + D-ribose [extracellular space]
   Genes: unknown gene and EFWG_RS16390 and unknown genes

156. D-ribose transport via ABC system (RIBabc), EC 3.6.3.17
   ATP [cytosol] + H2O [cytosol] + D-ribose [extracellular space] -> ADP [cytosol] + H+ [cytosol] + phosphate [cytosol] + D-ribose [cytosol]
   Genes: unknown gene and EFWG_RS16390 and unknown genes